One subsystem of 119857.297 (emmamglass/Bacterial_Pathogens_GENRE_Database), a genome-scale metabolic model of Francisella tularensis subsp. holarctica: 9 reactions and 8 genes.
The model file names no subsystems; reactions are grouped by the subsystem or pathway that their identifiers have in BiGG, VMH, KEGG or MetaCyc, so a group may be only a fragment of its pathway.
The model names genes by KEGG entries, such as fth:FTH_0585. These are probably homologs, not this organism's own genes.

- Butyryl-CoA + FAD ⇌ FADH2 + Crotonyl-CoA in the cytosol. Butanoyl-CoA:oxygen 2-oxidoreductase (EC 1.3.3.6, 1.3.8.1, 1.3.99.-), encoded by fth:FTH_0585.
- Crotonyl-CoA + H2O ⇌ (S)-3-Hydroxybutyryl-CoA in the cytosol. Probable Enoyl-Coa Hydratase/Isomerase (EC 4.2.1.-, 4.2.1.17, 4.2.1.55), encoded by dex:HWD60_13890.
- NAD + (S)-3-Hydroxybutyryl-CoA ⇌ Acetoacetyl-CoA + NADH + H+ in the cytosol. Long-Chain-3-Hydroxyacyl-Coa Dehydrogenase (EC 1.1.1.211, 1.1.1.35), encoded by fth:FTH_0584.
- FADH2 + (2E)-Dodecenoyl-CoA → Lauroyl-CoA + FAD in the cytosol. Lauroyl-CoA:(acceptor) 2,3-oxidoreductase (EC 1.3.3.6, 1.3.99.-, 1.3.99.13), encoded by fth:FTH_0585.
- FADH2 + (2E)-Octenoyl-CoA → Octanoyl-CoA + FAD in the cytosol. Octanoyl-CoA:oxygen 2-oxidoreductase (EC 1.3.3.6, 1.3.99.-, 1.3.99.13), encoded by fth:FTH_0585.
- FADH2 + (2E)-Decenoyl-CoA → Decanoyl-CoA + FAD in the cytosol. Decanoyl-CoA:(acceptor) 2,3-oxidoreductase (EC 1.3.3.6, 1.3.99.-, 1.3.99.13), encoded by fth:FTH_0585.
- 1-Alcohol + NAD ⇌ RCHO + NADH + H+ in the cytosol. primary_alcohol:NAD+ oxidoreductase (EC 1.1.1.1, 1.1.1.71), encoded by ftc:DA46_321 or ftn:FTN_0409 or ftm:FTM_0472.
- H2O + NAD + RCHO ⇌ Fatty acid + NADH + 2 H+ in the cytosol. Aldehyde:NAD+ oxidoreductase (EC 1.2.1.3, 1.2.1.5), encoded by ftu:FTT_0552.
- Higher fatty acid + ATP + ACP ⇌ PPi + AMP + H+ + Acyl-[acyl-carrier protein] in the cytosol. Long-chain-fatty-acid:[acyl-carrier-protein] ligase (AMP-forming) (EC 6.2.1.20), encoded by sun:SUN_1164.

Subsystem: Fatty Acid Degradation